One subsystem of pair1_20-130GAP (csiro/PLUM), a genome-scale metabolic model of Pseudomonas aeruginosa PAO1: 7 reactions and 12 genes.
The model file names no subsystems; reactions are grouped by the subsystem or pathway that their identifiers have in BiGG, VMH, KEGG or MetaCyc, so a group may be only a fragment of its pathway.

1. sulfate adenylyltransferase, EC 2.7.7.4
   ATP + GTP + H2O + Sulfate → Adenosine 5'-phosphosulfate + GDP + Phosphate + Diphosphate  (cytosol)
   Genes: cysD [PA4443] and cysN [PA4442]

2. adenylyl-sulfate kinase, EC 2.7.1.25
   Adenosine 5'-phosphosulfate + ATP → ADP + H+ + 3'-Phosphoadenylyl sulfate  (cytosol)
   Genes: cysC [PA1393]

3. phosphoadenylyl-sulfate reductase (thioredoxin), EC 1.8.4.8
   3'-Phosphoadenylyl sulfate + Reduced thioredoxin → 2 H+ + Adenosine 3',5'-bisphosphate + Sulfite + Oxidized thioredoxin  (cytosol)
   Genes: cysH [PA1756]

4. 3',5'-bisphosphate nucleotidase, EC 3.1.3.7, 3.1.3.97
   H2O + Adenosine 3',5'-bisphosphate → AMP + Phosphate  (cytosol)
   Genes: cysQ [PA5175]

5. sulfite reductase (NADPH2), EC 1.8.1.2
   3 H2O + Hydrogen sulfide + 3 NADP+ ⇌ 4 H+ + 3 NADPH + Sulfite  (cytosol)
   Genes: cysI [PA1838] or PA2906 or PA4130

6. serine O-acetyltransferase, EC 2.3.1.30
   Acetyl-CoA + L-Serine ⇌ O-Acetyl-L-serine + CoA  (cytosol)
   Genes: cysE [PA3816]

7. cysteine synthase, EC 2.5.1.47, 2.5.1.65
   O-Acetyl-L-serine + Hydrogen sulfide → Acetate + L-Cysteine  (cytosol)
   Genes: PA2104 or cysK [PA2709] or cysM [PA0932]

Genes: cysC, cysQ, PA2104, cysK, cysM, cysH, cysD, cysN, cysE, cysI, PA2906, PA4130

Subsystem: Cysteine Metabolism